SRR9220463.asm1 (Gibbons-Lab/2021_microbiome_course_data): Transport, Outer Membrane Porin (part 2 of 2)
Organism: an organism or community that the file does not name
283 reactions and 12 genes.
The model file names no subsystems; reactions are grouped by the subsystem or pathway that their identifiers have in BiGG, VMH, KEGG or MetaCyc, so a group may be only a fragment of its pathway.

140. Glyceraldehyde transport via diffusion (extracellular to periplasm) (GLYALDtex)
   D-Glyceraldehyde [extracellular space] ⇌ D-Glyceraldehyde [periplasm]
   Genes: k141_116_69 or k141_240_36 or k141_258_347 or k141_262_131 or k141_42_85

141. Glycine betaine transport via diffusion (extracellular to periplasm) (GLYBtex)
   Glycine betaine [extracellular space] ⇌ Glycine betaine [periplasm]
   Genes: k141_116_69 or k141_240_36 or k141_258_347 or k141_262_131 or k141_42_85

142. Glycerol-2-phosphate transport via diffusion (extracellular to periplasm) (GLYC2Ptex)
   Glycerol 2-phosphate [extracellular space] ⇌ Glycerol 2-phosphate [periplasm]
   Genes: k141_116_69 or k141_240_36 or k141_258_347 or k141_262_131 or k141_42_85

143. Glycerol-3-phosphate transport via diffusion (extracellular to periplasm) (GLYC3Ptex)
   Glycerol 3-phosphate [extracellular space] ⇌ Glycerol 3-phosphate [periplasm]
   Genes: k141_116_69 or k141_240_36 or k141_258_347 or k141_262_131 or k141_42_85

144. D-glycerate transport via diffusion (extracellular to periplasm) (GLYCAtex)
   (R)-Glycerate [extracellular space] ⇌ (R)-Glycerate [periplasm]
   Genes: k141_116_69 or k141_240_36 or k141_258_347 or k141_262_131 or k141_42_85

145. Glycolate transport via diffusion (extracellular to periplasm) (GLYCLTtex)
   Glycolate [extracellular space] ⇌ Glycolate [periplasm]
   Genes: k141_116_69 or k141_240_36 or k141_258_347 or k141_262_131 or k141_42_85

146. Glycerol transport via diffusion (extracellular to periplasm) (GLYCtex)
   Glycerol [extracellular space] ⇌ Glycerol [periplasm]
   Genes: k141_116_69 or k141_240_36 or k141_258_347 or k141_262_131 or k141_42_85

147. Glycine transport via diffusion (extracellular to periplasm) (GLYtex)
   Glycine [extracellular space] ⇌ Glycine [periplasm]
   Genes: k141_116_69 or k141_240_36 or k141_258_347 or k141_262_131 or k141_42_85

148. GMP transport via diffusion (extracellular to periplasm) (GMPtex)
   GMP [extracellular space] ⇌ GMP [periplasm]
   Genes: k141_116_69 or k141_240_36 or k141_258_347 or k141_262_131 or k141_42_85

149. Guanosine transport via diffusion (extracellular to periplasm) (GSNtex)
   Guanosine [extracellular space] ⇌ Guanosine [periplasm]
   Genes: k141_116_69 or k141_240_36 or k141_258_347 or k141_262_131 or k141_42_85

150. Glutathione transport via diffusion (extracellular to periplasm) (GTHRDtex)
   Reduced glutathione [extracellular space] ⇌ Reduced glutathione [periplasm]
   Genes: k141_116_69 or k141_240_36 or k141_258_347 or k141_262_131 or k141_42_85

151. GTP transport via diffusion (extracellular to periplasm) (GTPtex)
   GTP [extracellular space] ⇌ GTP [periplasm]
   Genes: k141_116_69 or k141_240_36 or k141_258_347 or k141_262_131 or k141_42_85

152. Hydrogen peroxide transport via diffusion (external) (H2O2tex)
   Hydrogen peroxide [extracellular space] ⇌ Hydrogen peroxide [periplasm]
   Genes: k141_116_69 or k141_240_36 or k141_258_347 or k141_262_131 or k141_42_85 (can also be spontaneous)

153. H2O transport via diffusion (extracellular to periplasm) (H2Otex)
   H2O [extracellular space] ⇌ H2O [periplasm]
   Genes: k141_116_69 or k141_130_4 or k141_141_110 or k141_240_36 or k141_258_347 or k141_262_131 or k141_42_85 (can also be spontaneous)

154. H2s transport via diffusion (extracellular to periplasm) (H2Stex)
   Hydrogen sulfide [extracellular space] ⇌ Hydrogen sulfide [periplasm]
   Genes: k141_116_69 or k141_240_36 or k141_258_347 or k141_262_131 or k141_42_85

155. Hydrogen transport via diffusion (extracellular to periplasm) (H2tex)
   Hydrogen [extracellular space] ⇌ Hydrogen [periplasm]
   Genes: k141_116_69 or k141_240_36 or k141_258_347 or k141_262_131 or k141_42_85 or (k141_141_95 and k141_186_192)

156. 3-hydroxycinnamic acid transport via diffusion (extracellular to periplasm) (HCINNMtex)
   3-hydroxycinnamic acid [extracellular space] ⇌ 3-hydroxycinnamic acid [periplasm]
   Genes: k141_116_69 or k141_240_36 or k141_258_347 or k141_262_131 or k141_42_85

157. Mercury (Hg+2) transport via diffusion (extracellular to periplasm) (HG2tex)
   Mercury charged 2 [extracellular space] ⇌ Mercury charged 2 [periplasm]
   Genes: k141_116_69 or k141_240_36 or k141_258_347 or k141_262_131 or k141_42_85

158. L-histidine transport via diffusion (extracellular to periplasm) (HIStex)
   L-Histidine [extracellular space] ⇌ L-Histidine [periplasm]
   Genes: k141_116_69 or k141_240_36 or k141_258_347 or k141_262_131 or k141_42_85

159. L-homoserine transport via diffusion (extracellular to periplasm) (HOMtex)
   L-Homoserine [extracellular space] ⇌ L-Homoserine [periplasm]
   Genes: k141_116_69 or k141_240_36 or k141_258_347 or k141_262_131 or k141_42_85

160. 3-(3-hydroxyphenyl)propionate transport via diffusion (extracellular to periplasm) (HPPPNtex)
   3-(3-hydroxy-phenyl)propionate [extracellular space] ⇌ 3-(3-hydroxy-phenyl)propionate [periplasm]
   Genes: k141_116_69 or k141_240_36 or k141_258_347 or k141_262_131 or k141_42_85

161. Hexanoate transport via diffusion (extracellular to periplasm) (HXAtex)
   Hexanoate (n-C6:0) [extracellular space] ⇌ Hexanoate (n-C6:0) [periplasm]
   Genes: k141_116_69 or k141_240_36 or k141_258_347 or k141_262_131 or k141_42_85

162. Hypoxanthine transport via diffusion (extracellular to periplasm) (HYXNtex)
   Hypoxanthine [extracellular space] ⇌ Hypoxanthine [periplasm]
   Genes: k141_116_69 or k141_240_36 or k141_258_347 or k141_262_131 or k141_42_85

163. Proton transport via diffusion (extracellular to periplasm) (Htex)
   H+ [extracellular space] ⇌ H+ [periplasm]
   Genes: k141_116_69 or k141_240_36 or k141_258_347 or k141_262_131 or k141_42_85

164. Citrate transport via diffusion extracellular to periplasm (ICITtex)
   Isocitrate [extracellular space] ⇌ Isocitrate [periplasm]
   Genes: k141_116_69 or k141_240_36 or k141_262_131 or k141_42_85

165. L-idonate transport via diffusion (extracellular to periplasm) (IDONtex)
   L-Idonate [extracellular space] ⇌ L-Idonate [periplasm]
   Genes: k141_116_69 or k141_240_36 or k141_258_347 or k141_262_131 or k141_42_85

166. L-isoleucine transport via diffusion (extracellular to periplasm) (ILEtex)
   L-Isoleucine [extracellular space] ⇌ L-Isoleucine [periplasm]
   Genes: k141_116_69 or k141_240_36 or k141_258_347 or k141_262_131 or k141_42_85

167. IMP transport via diffusion (extracellular to periplasm) (IMPtex)
   IMP [extracellular space] ⇌ IMP [periplasm]
   Genes: k141_116_69 or k141_240_36 or k141_258_347 or k141_262_131 or k141_42_85

168. Indole transport via diffusion (extracellular to periplasm) (INDOLEtex)
   Indole [extracellular space] ⇌ Indole [periplasm]
   Genes: k141_116_69 or k141_240_36 or k141_258_347 or k141_262_131 or k141_42_85

169. Inositol transport via diffusion (extracellular to periplasm) (INSTtex)
   Myo-Inositol [extracellular space] ⇌ Myo-Inositol [periplasm]
   Genes: k141_116_69 or k141_240_36 or k141_258_347 or k141_262_131 or k141_42_85

170. Isethionate transport via diffusion (extracellular to periplasm) (ISETACtex)
   Isethionic acid [extracellular space] ⇌ Isethionic acid [periplasm]
   Genes: k141_116_69 or k141_240_36 or k141_258_347 or k141_262_131 or k141_42_85

171. Potassium transport via diffusion (extracellular to periplasm) (Ktex)
   Potassium [extracellular space] ⇌ Potassium [periplasm]
   Genes: k141_116_69 or k141_240_36 or k141_258_347 or k141_262_131 or k141_42_85

172. L-alanyl-D-glutamate transport via diffusion (extracellular to periplasm) (LALADGLUtex)
   L-alanine-D-glutamate [extracellular space] ⇌ L-alanine-D-glutamate [periplasm]
   Genes: k141_116_69 or k141_240_36 or k141_262_131 or k141_42_85

173. L-alanyl-L-glutamate transport via diffusion (extracellular to periplasm) (LALALGLUtex)
   L-alanine-L-glutamate [extracellular space] ⇌ L-alanine-L-glutamate [periplasm]
   Genes: k141_116_69 or k141_240_36 or k141_262_131 or k141_42_85

174. Lactose transport via diffusion (extracellular to periplasm) (LCTStex)
   Lactose [extracellular space] ⇌ Lactose [periplasm]
   Genes: k141_116_69 or k141_240_36 or k141_258_347 or k141_262_131 or k141_42_85

175. L-leucine transport via diffusion (extracellular to periplasm) (LEUtex)
   L-Leucine [extracellular space] ⇌ L-Leucine [periplasm]
   Genes: k141_116_69 or k141_240_36 or k141_258_347 or k141_262_131 or k141_42_85

176. Lipoate transport via diffusion (extracellular to periplasm) (LIPOtex)
   Lipoate [extracellular space] ⇌ Lipoate [periplasm]
   Genes: k141_116_69 or k141_240_36 or k141_262_131 or k141_42_85

177. L-lysine transport via diffusion (extracellular to periplasm) (LYStex)
   L-Lysine [extracellular space] ⇌ L-Lysine [periplasm]
   Genes: k141_116_69 or k141_240_36 or k141_258_347 or k141_262_131 or k141_42_85

178. L-Lyxose transport via diffusion (extracellular to periplasm) (LYXtex)
   L-Lyxose [extracellular space] ⇌ L-Lyxose [periplasm]
   Genes: k141_116_69 or k141_240_36 or k141_258_347 or k141_262_131 or k141_42_85

179. L-lactate transport via diffusion (extracellular to periplasm) (L_LACtex)
   L-Lactate [extracellular space] ⇌ L-Lactate [periplasm]
   Genes: k141_116_69 or k141_240_36 or k141_258_347 or k141_262_131 or k141_42_85

180. D-Malate transport via diffusion (extracellular to periplasm) (MALDtex)
   D-Malate [extracellular space] ⇌ D-Malate [periplasm]
   Genes: k141_116_69 or k141_240_36 or k141_258_347 or k141_262_131 or k141_42_85

181. Malate transport via diffusion (extracellular to periplasm) (MALtex)
   L-Malate [extracellular space] ⇌ L-Malate [periplasm]
   Genes: k141_116_69 or k141_240_36 or k141_258_347 or k141_262_131 or k141_42_85

182. Mannose 6-phosphate transport via diffusion (extracellular to periplasm) (MAN6Ptex)
   D-Mannose 6-phosphate [extracellular space] ⇌ D-Mannose 6-phosphate [periplasm]
   Genes: k141_116_69 or k141_240_36 or k141_258_347 or k141_262_131 or k141_42_85

183. 2-O-alpha-mannosyl-D-glycerate transport via diffusion (extracellular to periplasm) (MANGLYCtex)
   2(alpha-D-Mannosyl)-D-glycerate [extracellular space] ⇌ 2(alpha-D-Mannosyl)-D-glycerate [periplasm]
   Genes: k141_116_69 or k141_240_36 or k141_258_347 or k141_262_131 or k141_42_85

184. D-mannose transport via diffusion (extracellular to periplasm) (MANtex)
   D-Mannose [extracellular space] ⇌ D-Mannose [periplasm]
   Genes: k141_116_69 or k141_240_36 or k141_258_347 or k141_262_131 or k141_42_85

185. Melibiose transport via diffusion (extracellular to periplasm) (MELIBtex)
   Melibiose [extracellular space] ⇌ Melibiose [periplasm]
   Genes: k141_116_69 or k141_240_36 or k141_258_347 or k141_262_131 or k141_42_85

186. Methanol transport via diffusion (extracellular to periplasm) (MEOHtex)
   Methanol [extracellular space] ⇌ Methanol [periplasm]
   Genes: k141_116_69 or k141_240_36 or k141_262_131 or k141_42_85 (can also be spontaneous)

187. D-methionine transport via diffusion (extracellular to periplasm) (METDtex)
   D-Methionine [extracellular space] ⇌ D-Methionine [periplasm]
   Genes: k141_116_69 or k141_240_36 or k141_258_347 or k141_262_131 or k141_42_85

188. L-methionine S-oxide diffusion (extracellular) (METSOX1tex)
   L-Methionine Sulfoxide [extracellular space] ⇌ L-Methionine Sulfoxide [periplasm]
   Genes: k141_116_69 or k141_240_36 or k141_258_347 or k141_262_131 or k141_42_85

189. L-methionine R-oxide diffusion (extracellular) (METSOX2tex)
   L-methionine-R-sulfoxide [extracellular space] ⇌ L-methionine-R-sulfoxide [periplasm]
   Genes: k141_116_69 or k141_240_36 or k141_258_347 or k141_262_131 or k141_42_85

190. L-methionine transport via diffusion (extracellular to periplasm) (METtex)
   L-Methionine [extracellular space] ⇌ L-Methionine [periplasm]
   Genes: k141_116_69 or k141_240_36 or k141_258_347 or k141_262_131 or k141_42_85

191. Magnesium (Mg+2) transport via diffusion (extracellular to periplasm) (MG2tex)
   Magnesium [extracellular space] ⇌ Magnesium [periplasm]
   Genes: k141_116_69 or k141_240_36 or k141_258_347 or k141_262_131 or k141_42_85

192. S-methyl-L-methionine transport via diffusion (extracellular to periplasm) (MMETtex)
   S-Methyl-L-methionine [extracellular space] ⇌ S-Methyl-L-methionine [periplasm]
   Genes: k141_116_69 or k141_240_36 or k141_258_347 or k141_262_131 or k141_42_85

193. Mannitol transport via diffusion (extracellular to periplasm) (MNLtex)
   D-Mannitol [extracellular space] ⇌ D-Mannitol [periplasm]
   Genes: k141_116_69 or k141_240_36 or k141_258_347 or k141_262_131 or k141_42_85

194. Manganese (Mn+2) transport via diffusion (extracellular to periplasm) (MNtex)
   Manganese [extracellular space] ⇌ Manganese [periplasm]
   Genes: k141_116_69 or k141_240_36 or k141_258_347 or k141_262_131 or k141_42_85

195. Molybdate transport via diffusion (extracellular to periplasm) (MOBDtex)
   Molybdate [extracellular space] ⇌ Molybdate [periplasm]
   Genes: k141_116_69 or k141_240_36 or k141_258_347 or k141_262_131 or k141_42_85

196. Methanesulfonate transport via diffusion (extracellular to periplasm) (MSO3tex)
   Methanesulfonate [extracellular space] ⇌ Methanesulfonate [periplasm]
   Genes: k141_116_69 or k141_240_36 or k141_258_347 or k141_262_131 or k141_42_85

197. Nitrious oxide transport via diffusion (extracellular to periplasm) (N2Otex)
   Nitrous oxide [extracellular space] ⇌ Nitrous oxide [periplasm]
   Genes: k141_116_69 or k141_240_36 or k141_258_347 or k141_262_131 or k141_42_85

198. Nicotinic acid transport via diffusion (extracellular to periplasm) (NACtex)
   Nicotinate [extracellular space] ⇌ Nicotinate [periplasm]
   Genes: k141_116_69 or k141_240_36 or k141_258_347 or k141_262_131 or k141_42_85

199. Sodium transport via diffusion (extracellular to periplasm) (NAtex)
   Sodium [extracellular space] ⇌ Sodium [periplasm]
   Genes: k141_116_69 or k141_240_36 or k141_258_347 or k141_262_131 or k141_42_85

200. Ammonia transport via diffusion (extracellular to periplasm) (NH4tex)
   Ammonium [extracellular space] ⇌ Ammonium [periplasm]
   Genes: k141_116_69 or k141_240_36 or k141_258_347 or k141_262_131 or k141_42_85 (can also be spontaneous)

201. Nickel transport via diffusion (extracellular to periplasm) (NI2tex)
   Nickel [extracellular space] ⇌ Nickel [periplasm]
   Genes: k141_116_69 or k141_240_36 or k141_258_347 or k141_262_131 or k141_42_85

202. NMN transport via diffusion (extracellular to periplasm) (NMNtex)
   NMN [extracellular space] ⇌ NMN [periplasm]
   Genes: k141_116_69 or k141_240_36 or k141_258_347 or k141_262_131 or k141_42_85

203. Nitrite transport via diffusion (extracellular to periplasm) (NO2tex)
   Nitrite [extracellular space] ⇌ Nitrite [periplasm]
   Genes: k141_116_69 or k141_240_36 or k141_258_347 or k141_262_131 or k141_42_85

204. Nitrate transport via diffusion (extracellular to periplasm) (NO3tex)
   Nitrate [extracellular space] ⇌ Nitrate [periplasm]
   Genes: k141_116_69 or k141_240_36 or k141_258_347 or k141_262_131 or k141_42_85

205. Nitric oxide transport via diffusion (extracellular to periplasm) (NOtex)
   Nitric oxide [extracellular space] ⇌ Nitric oxide [periplasm]
   Genes: k141_116_69 or k141_240_36 or k141_258_347 or k141_262_131 or k141_42_85

206. Superoxide anion transport via diffusion (extracellular to periplasm) (O2Stex)
   Superoxide anion [extracellular space] ⇌ Superoxide anion [periplasm]
   Genes: k141_116_69 or k141_240_36 or k141_258_347 or k141_262_131 or k141_42_85

207. Oxygen transport via diffusion (extracellular to periplasm) (O2tex)
   O2 [extracellular space] ⇌ O2 [periplasm]
   Genes: k141_116_69 or k141_240_36 or k141_258_347 or k141_262_131 or k141_42_85 (can also be spontaneous)

208. Oxaloacetate transport via diffusion extracellular to periplasm (OAAtex), EC 5.3.2.2
   Oxaloacetate [extracellular space] ⇌ Oxaloacetate [periplasm]
   Genes: k141_116_69 or k141_240_36 or k141_262_131 or k141_42_85

209. Octanoate transport via diffusion (extracellular to periplasm) (OCTAtex)
   Octanoate (n-C8:0) [extracellular space] ⇌ Octanoate (n-C8:0) [periplasm]
   Genes: k141_116_69 or k141_240_36 or k141_258_347 or k141_262_131 or k141_42_85

210. Ornithine transport via diffusion (extracellular to periplasm) (ORNtex)
   Ornithine [extracellular space] ⇌ Ornithine [periplasm]
   Genes: k141_116_69 or k141_240_36 or k141_258_347 or k141_262_131 or k141_42_85

211. Orotate transport via diffusion (extracellular to periplasm) (OROTtex)
   Orotate [extracellular space] ⇌ Orotate [periplasm]
   Genes: k141_116_69 or k141_240_36 or k141_258_347 or k141_262_131 or k141_42_85

212. Phenethylacetaldehyde transport via diffusion (extracellular to periplasm) (PACALDtex)
   Phenylacetaldehyde [extracellular space] ⇌ Phenylacetaldehyde [periplasm]
   Genes: k141_116_69 or k141_240_36 or k141_258_347 or k141_262_131 or k141_42_85

213. Phenethylamine transport via diffusion (extracellular to periplasm) (PEAMNtex)
   Phenethylamine [extracellular space] ⇌ Phenethylamine [periplasm]
   Genes: k141_116_69 or k141_240_36 or k141_258_347 or k141_262_131 or k141_42_85

214. Phosphoenolpyruvate transport via diffusion extracellular to periplasm (PEPtex)
   Phosphoenolpyruvate [extracellular space] ⇌ Phosphoenolpyruvate [periplasm]
   Genes: k141_116_69 or k141_240_36 or k141_262_131 or k141_42_85

215. L-phenylalanine transport via diffusion (extracellular to periplasm) (PHEtex)
   L-Phenylalanine [extracellular space] ⇌ L-Phenylalanine [periplasm]
   Genes: k141_116_69 or k141_240_36 or k141_258_347 or k141_262_131 or k141_42_85

216. Phosphate transport via diffusion (extracellular to periplasm) (PItex)
   Phosphate [extracellular space] ⇌ Phosphate [periplasm]
   Genes: k141_116_69 or k141_240_36 or k141_258_347 or k141_262_131 or k141_42_85

217. Pantothenate transport via diffusion (extracellular to periplasm) (PNTOtex)
   (R)-Pantothenate [extracellular space] ⇌ (R)-Pantothenate [periplasm]
   Genes: k141_116_69 or k141_240_36 or k141_258_347 or k141_262_131 or k141_42_85

218. Propanal transport via diffusion (extracellular to periplasm) (PPALtex)
   Propanal [extracellular space] ⇌ Propanal [periplasm]
   Genes: k141_116_69 or k141_240_36 or k141_258_347 or k141_262_131 or k141_42_85

219. Propionate transport via diffusion (PPAtex)
   Propionate (n-C3:0) [extracellular space] ⇌ Propionate (n-C3:0) [periplasm]
   Genes: k141_116_69 or k141_240_36 or k141_258_347 or k141_262_131 or k141_42_85

220. 3-phenylpropionate transport via diffusion (extracellular to periplasm) (PPPNtex)
   Phenylpropanoate [extracellular space] ⇌ Phenylpropanoate [periplasm]
   Genes: k141_116_69 or k141_240_36 or k141_258_347 or k141_262_131 or k141_42_85

221. Phosphonate transport via diffusion (extracellular to periplasm) (PPTtex)
   Phosphonate [extracellular space] ⇌ Phosphonate [periplasm]
   Genes: k141_116_69 or k141_240_36 or k141_258_347 or k141_262_131 or k141_42_85

222. L-Prolinylglycine transport via diffusion (extracellular to periplasm) (PROGLYtex)
   L-Prolinylglycine [extracellular space] ⇌ L-Prolinylglycine [periplasm]
   Genes: k141_116_69 or k141_240_36 or k141_258_347 or k141_262_131 or k141_42_85

223. L-proline transport via diffusion (extracellular to periplasm) (PROtex)
   L-Proline [extracellular space] ⇌ L-Proline [periplasm]
   Genes: k141_116_69 or k141_240_36 or k141_258_347 or k141_262_131 or k141_42_85

224. Phospho-L-serine transport via diffusion (extracellular to periplasm) (PSERtex)
   O-Phospho-L-serine [extracellular space] ⇌ O-Phospho-L-serine [periplasm]
   Genes: k141_116_69 or k141_240_36 or k141_258_347 or k141_262_131 or k141_42_85

225. Pseudouridine transport via diffusion (extracellular to periplasm) (PSURItex)
   Pseudouridine [extracellular space] ⇌ Pseudouridine [periplasm]
   Genes: k141_116_69 or k141_240_36 or k141_262_131 or k141_42_85

226. Putrescine transport via diffusion (extracellular to periplasm) (PTRCtex)
   Putrescine [extracellular space] ⇌ Putrescine [periplasm]
   Genes: k141_116_69 or k141_240_36 or k141_258_347 or k141_262_131 or k141_42_85

227. Pyridoxamine transport via diffusion (extracellular) (PYDAMtex)
   Pyridoxamine [extracellular space] ⇌ Pyridoxamine [periplasm]
   Genes: k141_116_69 or k141_240_36 or k141_262_131 or k141_42_85

228. Pyridoxine transport via diffusion (extracellular) (PYDXNtex)
   Pyridoxine [extracellular space] ⇌ Pyridoxine [periplasm]
   Genes: k141_116_69 or k141_240_36 or k141_262_131 or k141_42_85

229. Pyridoxal transport via diffusion (extracellular) (PYDXtex)
   Pyridoxal [extracellular space] ⇌ Pyridoxal [periplasm]
   Genes: k141_116_69 or k141_240_36 or k141_262_131 or k141_42_85

230. Pyruvate transport via diffusion (extracellular to periplasm) (PYRtex)
   Pyruvate [extracellular space] ⇌ Pyruvate [periplasm]
   Genes: k141_116_69 or k141_240_36 or k141_258_347 or k141_262_131 or k141_42_85

231. Quinate transport via diffusion (extracellular to periplasm) (QUIN2tex)
   Quinate [extracellular space] ⇌ Quinate [periplasm]
   Genes: k141_116_69 or k141_240_36 or k141_262_131 or k141_42_85

232. Ribose 5-phosphate transport via diffusion (extracellular to periplasm) (R5Ptex)
   Alpha-D-Ribose 5-phosphate [extracellular space] ⇌ Alpha-D-Ribose 5-phosphate [periplasm]
   Genes: k141_116_69 or k141_240_36 or k141_258_347 or k141_262_131 or k141_42_85

233. Raffinose transport transport via diffusion extracellular to periplasm (RAFFtex)
   Raffinose [extracellular space] ⇌ Raffinose [periplasm]
   Genes: k141_116_69 or k141_240_36 or k141_262_131 or k141_42_85

234. Ribose transport via diffusion (extracellular to periplasm) (RIBtex)
   D-Ribose [extracellular space] ⇌ D-Ribose [periplasm]
   Genes: k141_116_69 or k141_240_36 or k141_258_347 or k141_262_131 or k141_42_85

235. L-rhamnose transport via diffusion (extracellular to periplasm) (RMNtex)
   L-Rhamnose [extracellular space] ⇌ L-Rhamnose [periplasm]
   Genes: k141_116_69 or k141_240_36 or k141_258_347 or k141_262_131 or k141_42_85

236. D-sorbitol transport via diffusion (extracellular to periplasm) (SBTtex)
   D-Sorbitol [extracellular space] ⇌ D-Sorbitol [periplasm]
   Genes: k141_116_69 or k141_240_36 or k141_258_347 or k141_262_131 or k141_42_85

237. Selenate transport via diffusion (extracellular to periplasm) (SELtex)
   Selenate [extracellular space] ⇌ Selenate [periplasm]
   Genes: k141_116_69 or k141_240_36 or k141_262_131 or k141_42_85

238. L-serine transport via diffusion (extracellular to periplasm) (SERtex)
   L-Serine [extracellular space] ⇌ L-Serine [periplasm]
   Genes: k141_116_69 or k141_240_36 or k141_258_347 or k141_262_131 or k141_42_85

239. Shikimate transport via diffusion (extracellular to periplasm) (SKMtex)
   Shikimate [extracellular space] ⇌ Shikimate [periplasm]
   Genes: k141_116_69 or k141_240_36 or k141_258_347 or k141_262_131 or k141_42_85

240. Selenite transport via diffusion (extracellular to periplasm) (SLNTtex)
   Selenite [extracellular space] ⇌ Selenite [periplasm]
   Genes: k141_116_69 or k141_240_36 or k141_262_131 or k141_42_85

241. Sulfite transport via diffusion (extracellular to periplasm) (SO3tex)
   Sulfite [extracellular space] ⇌ Sulfite [periplasm]
   Genes: k141_116_69 or k141_240_36 or k141_258_347 or k141_262_131 or k141_42_85

242. Sulfate transport via diffusion (extracellular to periplasm) (SO4tex)
   Sulfate [extracellular space] ⇌ Sulfate [periplasm]
   Genes: k141_116_69 or k141_240_36 or k141_258_347 or k141_262_131 or k141_42_85

243. Spermidine transport via diffusion (extracellular to periplasm) (SPMDtex)
   Spermidine [extracellular space] ⇌ Spermidine [periplasm]
   Genes: k141_116_69 or k141_240_36 or k141_258_347 or k141_262_131 or k141_42_85

244. Succinate transport via diffusion (extracellular to periplasm) (SUCCtex)
   Succinate [extracellular space] ⇌ Succinate [periplasm]
   Genes: k141_116_69 or k141_240_36 or k141_258_347 or k141_262_131 or k141_42_85

245. Sucrose transport transport via diffusion (extracellular to periplasm) (SUCRtex)
   Sucrose [extracellular space] ⇌ Sucrose [periplasm]
   Genes: k141_116_69 or k141_240_36 or k141_262_131 or k141_42_85

246. Sucrose transport via permease (SUCtpp)
   Sucrose [periplasm] → Sucrose [cytosol]
   Genes: k141_186_128

247. Sulfoaceate transport via diffusion (extracellular to periplasm) (SULFACtex)
   Sulfoacetate [extracellular space] ⇌ Sulfoacetate [periplasm]
   Genes: k141_116_69 or k141_240_36 or k141_258_347 or k141_262_131 or k141_42_85

248. D Tagatose transport via diffusion extracellular to periplasm (TAGtex)
   D-Tagatose [extracellular space] ⇌ D-Tagatose [periplasm]
   Genes: k141_116_69 or k141_240_36 or k141_262_131 or k141_42_85

249. D-tartrate transport via diffusion (extracellular to periplasm) (TARTRDtex)
   D-tartrate [extracellular space] ⇌ D-tartrate [periplasm]
   Genes: k141_116_69 or k141_240_36 or k141_262_131 or k141_42_85

250. Tartrate transport via diffusion (extracellular to periplasm) (TARTRtex)
   L-tartrate [extracellular space] ⇌ L-tartrate [periplasm]
   Genes: k141_116_69 or k141_240_36 or k141_258_347 or k141_262_131 or k141_42_85

251. Taurine transport via diffusion (extracellular to periplasm) (TAURtex)
   Taurine [extracellular space] ⇌ Taurine [periplasm]
   Genes: k141_116_69 or k141_240_36 or k141_258_347 or k141_262_131 or k141_42_85

252. Thiocyanate transport via diffusion (extracellular to periplasm) (TCYNTtex)
   Thiocyanate [extracellular space] ⇌ Thiocyanate [periplasm]
   Genes: k141_116_69 or k141_240_36 or k141_258_347 or k141_262_131 or k141_42_85

253. Tetrathionate transport via diffusion extracellular to periplasm (TETtex)
   Tetrathionate [extracellular space] ⇌ Tetrathionate [periplasm]
   Genes: k141_116_69 or k141_240_36 or k141_262_131 or k141_42_85

254. Thymidine transport via diffusion (extracellular to periplasm) (THMDtex)
   Thymidine [extracellular space] ⇌ Thymidine [periplasm]
   Genes: k141_116_69 or k141_240_36 or k141_258_347 or k141_262_131 or k141_42_85

255. Thiamine transport via diffusion (extracellular to periplasm) (THMtex)
   Thiamin [extracellular space] ⇌ Thiamin [periplasm]
   Genes: k141_116_69 or k141_240_36 or k141_258_347 or k141_262_131 or k141_42_85

256. Phospho-L-threonine transport via diffusion (extracellular to periplasm) (THRPtex)
   L-Threonine O-3-phosphate [extracellular space] ⇌ L-Threonine O-3-phosphate [periplasm]
   Genes: k141_116_69 or k141_240_36 or k141_258_347 or k141_262_131 or k141_42_85

257. L-threonine transport via diffusion (extracellular to periplasm) (THRtex)
   L-Threonine [extracellular space] ⇌ L-Threonine [periplasm]
   Genes: k141_116_69 or k141_240_36 or k141_258_347 or k141_262_131 or k141_42_85

258. Thymine transport via diffusion (extracellular to periplasm) (THYMtex)
   Thymine [extracellular space] ⇌ Thymine [periplasm]
   Genes: k141_116_69 or k141_240_36 or k141_258_347 or k141_262_131 or k141_42_85

259. Trimethylamine N-oxide transport via diffusion (extracellular to periplasm) (TMAOtex)
   Trimethylamine N-oxide [extracellular space] ⇌ Trimethylamine N-oxide [periplasm]
   Genes: k141_116_69 or k141_240_36 or k141_258_347 or k141_262_131 or k141_42_85

260. Trimethylamine transport via diffusion (extracellular to periplasm) (TMAtex)
   Trimethylamine [extracellular space] ⇌ Trimethylamine [periplasm]
   Genes: k141_116_69 or k141_240_36 or k141_258_347 or k141_262_131 or k141_42_85

261. Trehalose transport via diffusion (extracellular to periplasm) (TREtex)
   Trehalose [extracellular space] ⇌ Trehalose [periplasm]
   Genes: k141_116_69 or k141_240_36 or k141_258_347 or k141_262_131 or k141_42_85

262. L-tryptophan transport via diffusion (extracellular to periplasm) (TRPtex)
   L-Tryptophan [extracellular space] ⇌ L-Tryptophan [periplasm]
   Genes: k141_116_69 or k141_240_36 or k141_258_347 or k141_262_131 or k141_42_85

263. Thiosulfate transport via diffusion (extracellular to periplasm) (TSULtex)
   Thiosulfate [extracellular space] ⇌ Thiosulfate [periplasm]
   Genes: k141_116_69 or k141_240_36 or k141_258_347 or k141_262_131 or k141_42_85

264. Tetracycline transport via diffusion (extracellular to periplasm) (TTRCYCtex)
   Tetracycline [extracellular space] ⇌ Tetracycline [periplasm]
   Genes: k141_116_69 or k141_240_36 or k141_262_131 or k141_42_85

265. Tyramine transport via diffusion (extracellular to periplasm) (TYMtex)
   Tyramine [extracellular space] ⇌ Tyramine [periplasm]
   Genes: k141_116_69 or k141_240_36 or k141_258_347 or k141_262_131 or k141_42_85

266. Phopho-L-tyrosine transport via diffusion (extracellular to periplasm) (TYRPtex)
   Phosphotyrosine [extracellular space] ⇌ Phosphotyrosine [periplasm]
   Genes: k141_116_69 or k141_240_36 or k141_258_347 or k141_262_131 or k141_42_85

267. L-tyrosine transport via diffusion (extracellular to periplasm) (TYRtex)
   L-Tyrosine [extracellular space] ⇌ L-Tyrosine [periplasm]
   Genes: k141_116_69 or k141_240_36 or k141_258_347 or k141_262_131 or k141_42_85

268. UDP-N-acetyl-D-glucosamine transport via diffusion (extracellular to periplasm) (UACGAMtex)
   UDP-N-acetyl-D-glucosamine [extracellular space] ⇌ UDP-N-acetyl-D-glucosamine [periplasm]
   Genes: k141_116_69 or k141_240_36 or k141_258_347 or k141_262_131 or k141_42_85

269. UDP-N-acetyl-D-galactosamine transport via diffusion (extracellular to periplasm) (UDPACGALtex)
   UDP-N-acetyl-D-galactosamine [extracellular space] ⇌ UDP-N-acetyl-D-galactosamine [periplasm]
   Genes: k141_116_69 or k141_240_36 or k141_258_347 or k141_262_131 or k141_42_85

270. UDPgalactose transport via diffusion (extracellular to periplasm) (UDPGALtex)
   UDPgalactose [extracellular space] ⇌ UDPgalactose [periplasm]
   Genes: k141_116_69 or k141_240_36 or k141_258_347 or k141_262_131 or k141_42_85

271. UDP-D-glucuronate transport via diffusion (extracellular to periplasm) (UDPGLCURtex)
   UDP-D-glucuronate [extracellular space] ⇌ UDP-D-glucuronate [periplasm]
   Genes: k141_116_69 or k141_240_36 or k141_258_347 or k141_262_131 or k141_42_85

272. UDPglucose transport via diffusion (extracellular to periplasm) (UDPGtex)
   UDPglucose [extracellular space] ⇌ UDPglucose [periplasm]
   Genes: k141_116_69 or k141_240_36 or k141_258_347 or k141_262_131 or k141_42_85

273. UMP transport via diffusion (extracellular to periplasm) (UMPtex)
   UMP [extracellular space] ⇌ UMP [periplasm]
   Genes: k141_116_69 or k141_240_36 or k141_258_347 or k141_262_131 or k141_42_85

274. Uric acid transport (URATEtex)
   Urate [extracellular space] ⇌ Urate [periplasm]
   Genes: k141_116_69 or k141_240_36 or k141_262_131 or k141_42_85

275. Uracil transport via diffusion (extracellular to periplasm) (URAtex)
   Uracil [extracellular space] ⇌ Uracil [periplasm]
   Genes: k141_116_69 or k141_240_36 or k141_258_347 or k141_262_131 or k141_42_85

276. Urea transport via diffusion (extracellular to periplasm) (UREAtex)
   Urea [extracellular space] ⇌ Urea [periplasm]
   Genes: k141_116_69 or k141_240_36 or k141_258_347 or k141_262_131 or k141_42_85

277. L-valine transport via diffusion (extracellular to periplasm) (VALtex)
   L-Valine [extracellular space] ⇌ L-Valine [periplasm]
   Genes: k141_116_69 or k141_240_36 or k141_258_347 or k141_262_131 or k141_42_85

278. Xanthine transport via diffusion (extracellular to periplasm) (XANtex)
   Xanthine [extracellular space] ⇌ Xanthine [periplasm]
   Genes: k141_116_69 or k141_240_36 or k141_258_347 or k141_262_131 or k141_42_85

279. XMP transport via diffusion (extracellular to periplasm) (XMPtex)
   Xanthosine 5'-phosphate [extracellular space] ⇌ Xanthosine 5'-phosphate [periplasm]
   Genes: k141_116_69 or k141_240_36 or k141_258_347 or k141_262_131 or k141_42_85

280. Xanthosine transport via diffusion (extracellular to periplasm) (XTSNtex)
   Xanthosine [extracellular space] ⇌ Xanthosine [periplasm]
   Genes: k141_116_69 or k141_240_36 or k141_258_347 or k141_262_131 or k141_42_85

281. L-xylulose transport via diffusion (extracellular to periplasm) (XYLUtex)
   L-Xylulose [extracellular space] ⇌ L-Xylulose [periplasm]
   Genes: k141_116_69 or k141_240_36 or k141_258_347 or k141_262_131 or k141_42_85

282. D-xylose transport via diffusion (extracellular to periplasm) (XYLtex)
   D-Xylose [extracellular space] ⇌ D-Xylose [periplasm]
   Genes: k141_116_69 or k141_240_36 or k141_258_347 or k141_262_131 or k141_42_85

283. Zinc (Zn+2) transport via diffusion (extracellular to periplasm) (Zn2tex)
   Zinc [extracellular space] ⇌ Zinc [periplasm]
   Genes: k141_116_69 or k141_240_36 or k141_258_347 or k141_262_131 or k141_42_85